# Citrate cycle (TCA cycle) - Trueperella pyogenes TP8
KEGG pathway tpyo00020
Organism: Trueperella pyogenes TP8 (Prokaryotes > Bacteria > Actinomycetota > Trueperella)
Derived from the reference map by orthology, which does not show that the pathway is active here.
Class: Metabolism > Carbohydrate metabolism

[Citrate cycle (TCA cycle, Krebs cycle) (module M00009, complete in this genome)]
1. Acetyl-CoA + Oxaloacetate <=> Citrate. Citrate + CoA <=> Acetyl-CoA + H2O + Oxaloacetate (R00351, EC 2.3.3.1). Catalysed by citrate synthase: gltA (X956_02495).
2. Citrate <=> Isocitrate. Citrate <=> cis-Aconitate + H2O (R01325, EC 4.2.1.3). Catalysed by aconitate hydratase: X956_06095. Then: Isocitrate <=> cis-Aconitate + H2O (R01900, EC 4.2.1.3). Catalysed by aconitate hydratase: X956_06095. Alternatively: Citrate <=> Isocitrate (R01324, EC 4.2.1.3). Catalysed by aconitate hydratase: X956_06095.
3. Isocitrate => 2-Oxoglutarate. Isocitrate + NADP+ <=> Oxalosuccinate + NADPH + H+ (R01899, EC 1.1.1.42). Catalysed by isocitrate dehydrogenase: X956_02395. Then: Oxalosuccinate <=> 2-Oxoglutarate + CO2 (R00268, EC 1.1.1.42). Catalysed by isocitrate dehydrogenase: X956_02395. Alternatively: Isocitrate + NADP+ <=> 2-Oxoglutarate + CO2 + NADPH + H+ (R00267, EC 1.1.1.42). Catalysed by isocitrate dehydrogenase: X956_02395.
4. 2-Oxoglutarate + Enzyme N6-(lipoyl)lysine => [Dihydrolipoyllysine-residue succinyltransferase] S-succinyldihydrolipoyllysine. 2-Oxoglutarate + Thiamin diphosphate <=> 3-Carboxy-1-hydroxypropyl-ThPP + CO2 (R00621, EC 1.2.4.2). Catalysed by multifunctional 2-oxoglutarate metabolism enzyme: kgd (X956_08065). Then: 3-Carboxy-1-hydroxypropyl-ThPP + Enzyme N6-(lipoyl)lysine <=> [Dihydrolipoyllysine-residue succinyltransferase] S-succinyldihydrolipoyllysine + Thiamin diphosphate (R03316, EC 1.2.4.2). Catalysed by multifunctional 2-oxoglutarate metabolism enzyme: kgd. Alternatively: 2-Oxoglutarate + Enzyme N6-(lipoyl)lysine <=> [Dihydrolipoyllysine-residue succinyltransferase] S-succinyldihydrolipoyllysine + CO2 (R01700, EC 1.2.4.2). Catalysed by multifunctional 2-oxoglutarate metabolism enzyme: kgd.
5. [Dihydrolipoyllysine-residue succinyltransferase] S-succinyldihydrolipoyllysine <=> Succinyl-CoA + Enzyme N6-(dihydrolipoyl)lysine. Succinyl-CoA + Enzyme N6-(dihydrolipoyl)lysine <=> CoA + [Dihydrolipoyllysine-residue succinyltransferase] S-succinyldihydrolipoyllysine (R02570, EC 2.3.1.61). Catalysed by multifunctional 2-oxoglutarate metabolism enzyme: kgd.
6. Enzyme N6-(dihydrolipoyl)lysine <=> Enzyme N6-(lipoyl)lysine. Enzyme N6-(dihydrolipoyl)lysine + NAD+ <=> Enzyme N6-(lipoyl)lysine + NADH + H+ (R07618, EC 1.8.1.4). Catalysed by dihydrolipoyl dehydrogenase: X956_06290.
7. Succinyl-CoA <=> Succinate. ATP + Succinate + CoA <=> ADP + Orthophosphate + Succinyl-CoA (R00405, EC 6.2.1.5). Catalysed by succinyl-CoA synthetase alpha subunit: X956_03515; succinyl-CoA synthetase beta subunit: X956_03510.
8. Succinate <=> Fumarate. Quinone + Succinate <=> Hydroquinone + Fumarate (R02164, EC 1.3.5.1). Catalysed by succinate dehydrogenase flavoprotein subunit: sdhA (X956_03250), sdhA (X956_07675); succinate dehydrogenase iron-sulfur subunit: X956_03255, X956_07680; succinate dehydrogenase cytochrome b subunit: X956_03245, X956_07700.
9. Fumarate <=> (S)-Malate. (S)-Malate <=> Fumarate + H2O (R01082, EC 4.2.1.2). Catalysed by fumarate hydratase, class I: X956_04705; fumarate hydratase, class II: X956_03365.
10. (S)-Malate <=> Oxaloacetate. (S)-Malate + NAD+ <=> Oxaloacetate + NADH + H+ (R00342, EC 1.1.1.37). Catalysed by malate dehydrogenase: X956_03555.

[Pyruvate oxidation, pyruvate => acetyl-CoA (module M00307, complete in this genome)]
1. Pyruvate + Thiamin diphosphate => 2-(alpha-Hydroxyethyl)thiamine diphosphate. Pyruvate + Thiamin diphosphate <=> 2-(alpha-Hydroxyethyl)thiamine diphosphate + CO2 (R00014, EC 1.2.4.1). Catalysed by pyruvate dehydrogenase E1 component: X956_06410.
2. 2-(alpha-Hydroxyethyl)thiamine diphosphate + Enzyme N6-(lipoyl)lysine <=> [Dihydrolipoyllysine-residue acetyltransferase] S-acetyldihydrolipoyllysine + Thiamin diphosphate (R03270, EC 1.2.4.1). Catalysed by pyruvate dehydrogenase E1 component: X956_06410.
3. [Dihydrolipoyllysine-residue acetyltransferase] S-acetyldihydrolipoyllysine <=> Acetyl-CoA + Enzyme N6-(dihydrolipoyl)lysine. Acetyl-CoA + Enzyme N6-(dihydrolipoyl)lysine <=> CoA + [Dihydrolipoyllysine-residue acetyltransferase] S-acetyldihydrolipoyllysine (R02569, EC 2.3.1.12). Catalysed by pyruvate dehydrogenase E2 component (dihydrolipoyllysine-residue acetyltransferase): X956_06305.
* Alternative to steps 1-3: Pyruvate => Acetyl-CoA. Pyruvate + CoA + NAD+ <=> Acetyl-CoA + CO2 + NADH + H+ (R00209, EC 1.2.1.104). Catalysed by pyruvate dehydrogenase E1 component: X956_06410; dihydrolipoyl dehydrogenase: X956_06290; pyruvate dehydrogenase E2 component (dihydrolipoyllysine-residue acetyltransferase): X956_06305.
4. Enzyme N6-(dihydrolipoyl)lysine <=> Enzyme N6-(lipoyl)lysine. Reaction R07618 (X956_06290), as in step 6 of module M00009.

[Further reactions]
* Oxaloacetate => Phosphoenolpyruvate. GTP + Oxaloacetate <=> GDP + Phosphoenolpyruvate + CO2 (R00431, EC 4.1.1.32). Catalysed by phosphoenolpyruvate carboxykinase (GTP): X956_02960, X956_09380.
* Oxaloacetate => Phosphoenolpyruvate. ITP + Oxaloacetate <=> IDP + Phosphoenolpyruvate + CO2 (R00726, EC 4.1.1.32). Catalysed by phosphoenolpyruvate carboxykinase (GTP): X956_02960, X956_09380.

[Modules complete in this genome]
* Citrate cycle, first carbon oxidation, oxaloacetate => 2-oxoglutarate (M00010)
* Citrate cycle, second carbon oxidation, 2-oxoglutarate => oxaloacetate (M00011)
* Citrate cycle (TCA cycle, Krebs cycle) (M00009)
* Pyruvate oxidation, pyruvate => acetyl-CoA (M00307)
